GCA_900537995.1 (dienerlab/2026_strain_course): L-glutamine biosynthesis I
Organism: an organism or community that the file does not name
3 reactions and 2 genes.

reaction | equation | compartment | EC | gene rule | PMID
L-Glutamate:ammonia ligase (ADP-forming) | NH3 + ATP + L-Glutamate => Phosphate + H+ + ADP + L-Glutamine | cytosol | 6.3.1.2 | LR027880_1_2886 or LR027880_1_569 | -
glutamine synthetase, putative | NH3 + ATP + Undecaprenyl-diphospho-N-acetylmuramoyl-(N-acetylglucosamine)-L-alanyl-D-glutamyl-L-lysyl-D-alanyl-D-alanine => Phosphate + H+ + ADP + Undecaprenyl-diphospho-N-acetylmuramoyl-(N-acetylglucosamine)-L-alanyl-D-glutaminyl-L-lysyl-D-alanyl-D-alanine | cytosol | 6.3.1.2 | LR027880_1_2886 or LR027880_1_569 | -
glutamine synthetase, putative | NH3 + ATP + Undecaprenyl-diphospho-N-acetylmuramoyl--N-acetylglucosamine-L-ala-D-glu-meso-2-6-diaminopimeloyl-D-ala-D-ala => Phosphate + H+ + ADP + Undecaprenyl-diphospho-N-acetylmuramoyl-(N-acetylglucosamine)-L-alanyl-D-glutaminyl-meso-2,6-diaminopimeloyl-D-alanyl-D-alanine | cytosol | 6.3.1.2 | LR027880_1_2886 or LR027880_1_569 | -